Transport, Outer Membrane in an organism or community that the file does not name
Subsystem of E. coli iJR904 (bioasp/meneco-pp), a genome-scale metabolic model of an organism or community that the file does not name. It holds 33 reactions.
The model file names no subsystems; reactions are grouped by the subsystem or pathway that their identifiers have in BiGG, VMH, KEGG or MetaCyc, so a group may be only a fragment of its pathway.

1. 1,4-alpha-D-glucan transport via diffusion (extracellular to periplasm) irreversible (14GLUCANtexi), EC 2.4.1.161
   1,4-alpha-D-glucan [extraorganism] → 1,4-alpha-D-glucan [periplasm]

2. N-acetylneuraminate transport via diffusion (extracellular to periplasm) (ACNAMtex)
   N-Acetylneuraminate [extraorganism] ⇌ N-Acetylneuraminate [periplasm]

3. Adenosine transport via diffusion (extracellular to periplasm) (ADNtex)
   Adenosine [extraorganism] ⇌ Adenosine [periplasm]

4. Aerobactin secretion (to extracellular) (ARBTNtex)
   Aerobactin minus Fe3 [periplasm] + H+ [periplasm] → H+ [cytosol] + Aerobactin minus Fe3 [extraorganism]

5. Aerobactin transport via ton system (extracellular) (ARBTNtonex)
   arbtn-fe3 [extraorganism] + H+ [periplasm] → H+ [cytosol] + arbtn-fe3 [periplasm]

6. Cobinamide transport via ton system (extermal) (CBItonex)
   Cobinamide [extraorganism] + H+ [periplasm] → H+ [cytosol] + Cobinamide [periplasm]

7. Cob(1)alamin transport via ton system (extermal) (CBL1tonex)
   Cob(I)alamin [extraorganism] + H+ [periplasm] → Cob(I)alamin [periplasm] + H+ [cytosol]

8. Coprogen transport via ton system (extracellular) (CPGNtonex)
   Coprogen [extraorganism] + H+ [periplasm] → H+ [cytosol] + Coprogen [periplasm]

9. Copper transport out via proton antiport (CUt3)
   Cu+ [cytosol] + H+ [extraorganism] → H+ [cytosol] + Cu+ [extraorganism]

10. Deoxyadenosine transport via diffusion (extracellular to periplasm) (DADNtex)
   dad-2 [extraorganism] ⇌ dad-2 [periplasm]

11. Deoxycytidine transport via diffusion (extracellular to periplasm) (DCYTtex)
   Deoxycytidine [extraorganism] ⇌ Deoxycytidine [periplasm]

12. Deoxyuridine transport via diffusion (extracellular to periplasm) (DURItex)
   Deoxyuridine [extraorganism] ⇌ Deoxyuridine [periplasm]

13. Ferric 2,3-dihydroxybenzoylserine transport via ton system (extracellular) (FE3DHBZStonex)
   Ferric 2,3-dihydroxybenzoylserine [extraorganism] + H+ [periplasm] → H+ [cytosol] + Ferric 2,3-dihydroxybenzoylserine [periplasm]

14. Fe(III)hydroxamine transport via ton system (extracellular) (FE3HOXtonex)
   Fe(III)hydroxamate [extraorganism] + H+ [periplasm] → H+ [cytosol] + Fe(III)hydroxamate [periplasm]

15. Ferrichrome transport via ton system (extracellular) (FECRMtonex)
   Ferrichrome [extraorganism] + H+ [periplasm] → H+ [cytosol] + Ferrichrome [periplasm]

16. Fe-enterobactin transport via ton system (extracellular) (FEENTERtonex)
   Fe-enterobactin [extraorganism] + H+ [periplasm] → H+ [cytosol] + Fe-enterobactin [periplasm]

17. Ferroxamine transport via ton system (extracellular) (FEOXAMtonex)
   Generic ferrioxamine-Fe-III [extraorganism] + H+ [periplasm] → H+ [cytosol] + Generic ferrioxamine-Fe-III [periplasm]

18. Guanine transport via diffusion (extracellular to periplasm) (GUAtex)
   Guanine [extraorganism] ⇌ Guanine [periplasm]

19. Hexadecanoate transport via facilitated irreversible diffusion (extracellular to periplasm) (HDCAtexi)
   Hexadecanoate (n-C16:0) [extraorganism] → Hexadecanoate (n-C16:0) [periplasm]

20. Inosine transport via diffusion (extracellular to periplasm) (INStex)
   Inosine [extraorganism] ⇌ Inosine [periplasm]

21. KDO(2)-lipid IV A transport via vector (periplasm to extracellular) (K2L4Atex)
   KDO(2)-lipid IV(A) [periplasm] → KDO(2)-lipid IV(A) [extraorganism]

22. Maltohexaose transport via diffusion (extracellular to periplasm) irreversible (MALTHXtexi)
   Maltohexaose [extraorganism] → Maltohexaose [periplasm]

23. MaltopentaoseMaltotriose transport via diffusion (extracellular to periplasm) irreversible (MALTPTtexi)
   Maltopentaose [extraorganism] → Maltopentaose [periplasm]

24. Maltotriose transport via diffusion (extracellular to periplasm) irreversible (MALTTRtexi)
   Maltotriose C18H32O16 [extraorganism] → Maltotriose C18H32O16 [periplasm]

25. MaltotetraoseMaltotriose transport via diffusion (extracellular to periplasm) irreversible (MALTTTRtexi)
   Maltotetraose [extraorganism] → Maltotetraose [periplasm]

26. MaltoseMaltotriose transport via diffusion (extracellular to periplasm) irreversible (MALTtexi)
   Maltose C12H22O11 [extraorganism] → Maltose C12H22O11 [periplasm]

27. Myo-inositol phosphate transport via diffusion (extracellular to periplasm) (MINOHPtexi)
   Myo-Inositol hexakisphosphate [extraorganism] → Myo-Inositol hexakisphosphate [periplasm]

28. Octadecanoate transport via facilitated irreversible diffusion (extracellular to periplasm) (OCDCAtexi)
   Octadecanoate (n-C18:0) [extraorganism] → Octadecanoate (n-C18:0) [periplasm]

29. Octadecenoate (n-C18:1) transport via facilitated irreversible diffusion (extracellular to periplasm) (OCDCEAtexi)
   Octadecenoate (n-C18:1) [extraorganism] → Octadecenoate (n-C18:1) [periplasm]

30. Protoheme transport irreversible out via diffusion (periplasm to extracellular) (PHEMEtiex)
   Protoheme C34H30FeN4O4 [periplasm] → Protoheme C34H30FeN4O4 [extraorganism]

31. Tetradecanoate transport via facilitated irreversible diffusion (extracellular to periplasm) (TTDCAtexi)
   Tetradecanoate (n-C14:0) [extraorganism] → Tetradecanoate (n-C14:0) [periplasm]

32. Tetradecenoate transport via facilitated irreversible diffusion (extracellular to periplasm) (TTDCEAtexi)
   Tetradecenoate (n-C14:1) [extraorganism] → Tetradecenoate (n-C14:1) [periplasm]

33. Uridine transport via diffusion (extracellular to periplasm) (URItex)
   Uridine [extraorganism] ⇌ Uridine [periplasm]